One subsystem of AGORA2 Streptococcus agalactiae CCUG 37737, a genome-scale metabolic model of Streptococcus agalactiae CCUG 37737, version 2.01: 10 reactions and 17 genes.

reaction | equation | compartment | EC | gene rule | PMID
D-Glyceraldehyde 3-phosphate phosphatase | L-arginine + Glyceraldehyde 3-phosphate <-> H+ + L-N2-(2-Carboxyethyl)arginine + phosphate | cytosol | - | SAG0060_RS113025 or murA [WP_000357877.1] or WP_001226242.1 or SAG0060_RS112910 | -
Carboxylic Acid Dissociation | CO2 + H2O <-> H+ + Bicarbonate | cytosol | 4.2.1.1 | SAG0060_RS116455 or (WP_000214742.1 or QOR44_RS02155 [WP_000683375.1]) | -
Peptidylproline Cis-Trans-Isomerase | Peptidylproline-(Omega=0) <-> Peptidylproline-(Omega=180) | cytosol | 5.2.1.8 | WP_000933071.1 | -
S-Adenosyl-L-Methionine:tRNA Guanine N7-Methyltransferase; | tRNA-Containing-N7-Methylguanine + S-Adenosyl-L-homocysteine + H+ <-> tRNA-Guanine + S-Adenosyl-L-methionine | cytosol | 2.1.1.33 | WP_001049189.1 or WP_000932323.1 or WP_000670052.1 or WP_000452018.1 | -
alcohol:NAD+ oxidoreductase | 2-Hydroxymethylnaphthalene + NAD+ <-> 2-Naphthaldehyde + H+ + NADH | cytosol | - | SAG0060_RS114855 or QOR44_RS07990 [WP_001200719.1] or SAG0060_RS119175 or SAG0060_RS114850 | -
alcohol:NAD+ oxidoreductase | 1-Hydroxymethylnaphthalene + NAD+ <-> 1-Naphthaldehyde + H+ + NADH | cytosol | - | SAG0060_RS114850 or SAG0060_RS114855 or QOR44_RS07990 [WP_001200719.1] or SAG0060_RS119175 | -
primary_alcohol:NAD+ oxidoreductase | Primary alcohol + NAD+ <-> Aldehyde + H+ + NADH | cytosol | - | SAG0060_RS114855 or QOR44_RS07990 [WP_001200719.1] or SAG0060_RS119175 or SAG0060_RS114850 | -
Secondary_alcohol:NAD+ oxidoreductase | Secondary alcohol + NAD+ <-> H+ + Ketone + NADH | cytosol | - | SAG0060_RS114850 or QOR44_RS07990 [WP_001200719.1] or SAG0060_RS119175 or SAG0060_RS114855 | -
CTP:D-Tagatose 6-Phosphate 1-Phosphotransferase | D-tagatofuranose 6-phosphate(2-) + CTP <-> D-tagatofuranose 1,6-bisphosphate(4-) + CDP + H+ | cytosol | - | SAG0060_RS115675 | -
ITP:D-Tagatose 6-Phosphate 1-Phosphotransferase | D-tagatofuranose 6-phosphate(2-) + ITP(3-) <-> D-tagatofuranose 1,6-bisphosphate(4-) + H+ + IDP(3-) | cytosol | - | SAG0060_RS115675 | -

Subsystem: Miscellaneous